A KEGG organism pathway
Organism: Methanobrevibacter sp. TLL-48-HuF1 (Prokaryotes > Archaea > Methanobacteriota > Methanobrevibacter)
Projected from a reference pathway through KEGG orthologs, so not all of it need apply to this organism.

[Genes]
* K4897_02695: ATP synthase subunit A [K02117; EC 7.1.2.2, 7.2.2.1]
* K4897_02690: V-type ATP synthase subunit B [K02118]
* K4897_02705: V-type ATP synthase subunit C [K02119]
* K4897_02685: V-type ATP synthase subunit D [K02120]
* K4897_02710: V-type proton ATPase subunit E [K02121]
* K4897_02700: V-type ATP synthase subunit F [K02122]
* K4897_02725: V-type ATP synthase subunit H [K02107]
* K4897_02720: V-type ATP synthase subunit I [K02123]
* K4897_02715: V-type ATP synthase subunit K [K02124]
* K4897_01450: inorganic diphosphatase [K01507; EC 3.6.1.1]
* K4897_07945: RNA degradosome polyphosphate kinase [K00937; EC 2.7.4.1]

This pathway is Oxidative phosphorylation - Methanobrevibacter sp. TLL-48-HuF1.
KEGG pathway metv00190
Class: Metabolism > Energy metabolism

[Modules complete in this genome]
* V/A-type ATPase, prokaryotes (M00159)
